One subsystem of 2702.441 (emmamglass/bacterialvaginosis_interactions), a genome-scale metabolic model of Gardnerella vaginalis: 9 reactions and 13 genes.
The model file names no subsystems; reactions are grouped by the subsystem or pathway that their identifiers have in BiGG, VMH, KEGG or MetaCyc, so a group may be only a fragment of its pathway.
Gene identifiers with a prefix, such as gvg:HMPREF0421_20588, appear to be sequence matches in KEGG and can belong to other species.

reaction | equation | compartment | EC | gene rule | PMID
ARGSS | Citrulline + ATP + L-Aspartate => PPi + AMP + 2 H+ + L-Argininosuccinate | cytosol | 6.3.4.5 | gvg:HMPREF0421_20588 | -
2-(Nomega-L-arginino)succinate arginine-lyase (fumarate-forming) | L-Argininosuccinate <=> L-Arginine + Fumarate | cytosol | 4.3.2.1 | gvg:HMPREF0421_20589 | -
GLUN | H2O + L-Glutamine => NH3 + L-Glutamate | cytosol | 3.5.1.2, 3.5.1.38, 6.3.5.4 | gvg:HMPREF0421_20757 or gvg:HMPREF0421_20758 or haxi:HAALTHF_04080n | -
Glucosamine--Fructose-6-Phosphate Aminotransferase (Isomerizing) | D-fructose-6-phosphate + L-Glutamine <=> D-Glucosamine phosphate + L-Glutamate | cytosol | 2.6.1.16 | gvh:HMPREF9231_0647 | -
Glutamate-Ammonia Ligase | ATP + NH3 + L-Glutamate => ADP + Phosphate + L-Glutamine + H+ | cytosol | 6.3.1.2 | gvg:HMPREF0421_20521 or gvg:HMPREF0421_20432 | -
GOGAT | NADP + 2 L-Glutamate <=> 2-Oxoglutarate + NADPH + L-Glutamine + H+ | cytosol | 1.4.1.13 | dps:DP0632 or pho:PH0876 | -
Glutamate Dehydrogenase 2 | H2O + NADP + L-Glutamate <=> NADPH + NH3 + 2-Oxoglutarate + H+ | cytosol | 1.4.1.3, 1.4.1.4 | dps:DP0632 or pho:PH0876 | -
ALT | 2-Oxoglutarate + L-Alanine <=> Pyruvate + L-Glutamate | cytosol | 2.6.1.2 | gvg:HMPREF0421_20226 or gvg:HMPREF0421_20798 | -
2-oxoglutarate-glutamate aminotransferase | 2-Oxoglutarate + L-Aspartate <=> L-Glutamate + Oxaloacetate | cytosol | 2.6.1.1 | gvh:HMPREF9231_1230 | -

Genes: gvg:HMPREF0421_20757, gvg:HMPREF0421_20758, haxi:HAALTHF_04080n, gvh:HMPREF9231_0647, gvg:HMPREF0421_20589, gvg:HMPREF0421_20521, gvg:HMPREF0421_20432, dps:DP0632, pho:PH0876, gvg:HMPREF0421_20226, gvg:HMPREF0421_20798, gvg:HMPREF0421_20588, gvh:HMPREF9231_1230

Subsystem: Alanine, aspartate and glutamate metabolism